A KEGG organism pathway
Organism: Sphingobium sp. MI1205 (Prokaryotes > Bacteria > Alphaproteobacteria > Sphingobium)
The steps and any description are KEGG's general ones. This genome's genes are matched to them by orthology.

[Reactions]
- L-Tyrosine <=> 3-(4-Hydroxyphenyl)pyruvate. L-Tyrosine + 2-Oxoglutarate <=> 3-(4-Hydroxyphenyl)pyruvate + L-Glutamate (R00734, EC 2.6.1.1, 2.6.1.9). Catalysed by aspartate aminotransferase: K663_14375; histidinol-phosphate aminotransferase: K663_00490, K663_04170.
- Prephenate => 3-(4-Hydroxyphenyl)pyruvate. Prephenate + NAD+ <=> 3-(4-Hydroxyphenyl)pyruvate + CO2 + NADH + H+ (R01728, EC 1.3.1.12). Catalysed by cyclohexadieny/prephenate dehydrogenase: K663_00485.

Name of this pathway: Novobiocin biosynthesis - Sphingobium sp. MI1205
KEGG pathway spmi00401
Class: Metabolism > Biosynthesis of other secondary metabolites
